KBase model GCF_000013045.1: Sulfur metabolism
Organism: Salinibacter ruber DSM 13855
3 reactions and 1 gene.
The model file names no subsystems; reactions are grouped by the subsystem or pathway that their identifiers have in BiGG, VMH, KEGG or MetaCyc, so a group may be only a fragment of its pathway.

1. AMP,sulfite:thioredoxin-disulfide oxidoreductase(adenosine-5'-phosphosulfate-forming), EC 1.8.4.10
   APS + trdrd → AMP + H+ + Sulfite + trdox  (cytosol)
   Genes: SRU_0422

2. hydrogen-sulfide:NADP+ oxidoreductase, EC 1.8.1.2, 1.8.2.2
   3 NADPH + 3 H+ + Sulfite → 3 H2O + 3 NADP + H2S  (cytosol)

3. adenosine 3',5'-bisphosphate,sulfite:oxidized-thioredoxin oxidoreductase (3'-phosphoadenosine-5'-phosphosulfate -forming), EC 1.8.4.8
   3-phosphoadenylylsulfate + trdrd → Adenosine 3-5-bisphosphate + H+ + Sulfite + trdox  (cytosol)
   Genes: SRU_0422